Phospholipid Biosynthesis CL(14:0/16:0/14:0/16:1(9Z)) (SMP0576947)

Organism: Bacteroides sp. 1_1_30
Category: Metabolite Pathway / Metabolic
Propagated by homology from SMP0001885

Reactions among these elements
1. PG(14:0/16:1(9Z)) + PG(14:0/16:0) => Glycerol + CL(14:0/16:0/14:0/16:1(9Z)); enzyme: cardiolipin synthase
2. PA(14:0/16:0) + Hydrogen Ion + Cytidine triphosphate => Pyrophosphate + CDP-DG(14:0/16:0); enzyme: Phosphatidate cytidylyltransferase

Proteins
Glycerol-3-phosphate dehydrogenase; 1-acyl-sn-glycerol-3-phosphate acyltransferase; Phosphatidate cytidylyltransferase; Cardiolipin synthase; CDP-diacylglycerol--serine O-phosphatidyltransferase; Phosphatidylglycerophosphatase A; Pyruvate dehydrogenase

Genes in the diagram
HMPREF0127_01103, HMPREF0127_03032, HMPREF0127_02925, HMPREF0127_01968, HMPREF0127_01217, HMPREF0127_04581, HMPREF0127_00917, HMPREF0127_04122, HMPREF0127_04012, HMPREF0127_01927

Metabolites
acyl-[acp] ; a holo-[acyl-carrier protein]; Carbon dioxide; CDP-DG(14:0/16:0); CDP-DG(14:0/16:1(9Z)); CL(14:0/16:0/14:0/16:1(9Z)); Coenzyme A; Cytidine monophosphate; Cytidine triphosphate; Dihydroxyacetone phosphate; Ethanolamine; Glycerol; Glycerol 3-phosphate; Hydrogen Ion; L-Serine; LysoPA(14:0/0:0); NADP; NADPH; PA(14:0/16:0); PE(14:0/16:0); PG(14:0/16:0); PG(14:0/16:1(9Z)); PGP(14:0/16:1(9Z)); Phosphate; Phosphatidic Acid; Protein; PS(14:0/16:0); Pyrophosphate; Sucrose; Tetradecanoyl-CoA ; Water

Description
Phospholipids are membrane components in E. coli. The major phospholipids of E. coli are phosphatidylethanolamine, phosphatidylglycerol, and cardiolipin. All phospholipids contain sn-glycerol-3-phosphate esterified with fatty acids at the sn-1 and sn-2 positions. The reaction starts from a glycerone phosphate (dihydroxyacetone phosphate) produced in glycolysis. The glycerone phosphate is transformed into an sn-glycerol 3-phosphate (glycerol 3 phosphate) by NADPH-driven glycerol-3-phosphate dehydrogenase. sn-Glycerol 3-phosphate is transformed to a 1-acyl-sn-glycerol 3-phosphate (lysophosphatidic acid). This can be achieved by an sn-glycerol-3-phosphate acyltransferase that interacts either with a long-chain acyl-CoA or with an acyl-[acp]. The 1-acyl-sn-glycerol 3-phosphate is transformed into a 1,2-diacyl-sn-glycerol 3-phosphate (phosphatidic acid) through a 1-acylglycerol-3-phosphate O-acyltransferase. This compound is then converted into a CPD-diacylglycerol through a CTP phosphatidate cytididyltransferase. CPD-diacylglycerol can be transformed either into an L-1-phosphatidylserine or an L-1-phosphatidylglycerol-phosphate through a phosphatidylserine synthase or a phosphatidylglycerophosphate synthase, respectively. The L-1-phosphatidylserine transforms into L-1-phosphatidylethanolamine through a phosphatidylserine decarboxylase. On the other hand, L-1-phosphatidylglycerol-phosphate gets transformed into an L-1-phosphatidyl-glycerol through a phosphatidylglycerophosphatase. These 2 products combine to produce a cardiolipin and an ethanolamine. The L-1 phosphatidyl-glycerol can also interact with cardiolipin synthase resulting in a glycerol and a cardiolipin.